Lysine biosynthesis in Actinomyces urogenitalis
Subsystem of 103621.21 (emmamglass/ProbioticsAndWomensHealth), a genome-scale metabolic model of Actinomyces urogenitalis. It holds 11 reactions and 17 genes.
The model file names no subsystems; reactions are grouped by the subsystem or pathway that their identifiers have in BiGG, VMH, KEGG or MetaCyc, so a group may be only a fragment of its pathway.
Gene identifiers with a prefix, such as acq:AM609_07895, appear to be sequence matches in KEGG and can belong to other species.

1. N-Succinyl-L-2,6-Diaminoheptanedioate:2-Oxoglutarate Amino-Transferase (rxn03087_c), EC 2.6.1.17
   N-Succinyl-L-2,6-diaminopimelate + 2-Oxoglutarate ⇌ N-Succinyl-L-2-amino-6-oxopimelate + L-Glutamate  (cytosol)
   Genes: acq:AM609_07895

2. 2-Aminoadipic Aminotransferase (rxn17384_c), EC 2.6.1.39
   L-2-Aminoadipate + 2-Oxoglutarate ⇌ 2-Oxoadipate + L-Glutamate  (cytosol)
   Genes: ard:AXF14_04755 or mas:Mahau_2250 or kbs:EPA93_25850 or clb:Clo1100_2190 or sti:Sthe_2225 or cfm:BJL90_18620

3. Succinyl-Coa:2,3,4,5-Tetrahydropyridine-2,6-Dicarboxylate N-Succinyltransferase (rxn03031_c), EC 2.3.1.117
   H2O + Succinyl-CoA + tetrahydrodipicolinate ⇌ N-Succinyl-L-2-amino-6-oxopimelate + CoA  (cytosol)
   Genes: avc:NCTC10951_01646

4. (S)-2,3,4,5-tetrahydropyridine-2,6-dicarboxylate:NAD(P)+ oxidoreductase (rxn27816_c), EC 1.3.1.26
   tetrahydrodipicolinate + NAD ⇌ Dihydrodipicolinate + NADH + H+  (cytosol)
   Genes: aos:AXE84_09515

5. (S)-2,3,4,5-tetrahydropyridine-2,6-dicarboxylate:NAD(P)+ oxidoreductase (rxn27815_c), EC 1.3.1.26
   NADP + tetrahydrodipicolinate ⇌ NADPH + H+ + Dihydrodipicolinate  (cytosol)
   Genes: aos:AXE84_09515

6. N-Succinyl-LL-2,6-diaminoheptanedioate amidohydrolase (rxn01973_c), EC 3.5.1.18
   N-Succinyl-L-2,6-diaminopimelate + H2O ⇌ Succinate + LL-2,6-Diaminopimelate  (cytosol)

7. DAPE (rxn27789_c), EC 5.1.1.7
   LL-2,6-Diaminopimelate ⇌ meso-2,6-Diaminopimelate  (cytosol)
   Genes: ard:AXF14_12625

8. DAP-decarboxylase (rxn27788_c), EC 4.1.1.20
   meso-2,6-Diaminopimelate + H+ → L-Lysine + CO2  (cytosol)
   Genes: air:NCTC12972_00280

9. Udp-N-Acetylmuramoyl-L-Alanyl-D-Glutamate:(L)-Meso-2,6-Diaminoheptanedioate Gamma-Ligase (Adp-Forming) (rxn02011_c), EC 6.3.2.13
   ATP + meso-2,6-Diaminopimelate + UDP-N-acetylmuramoyl-L-alanyl-D-glutamate → UDP-N-acetylmuramoyl-L-alanyl-D-gamma-glutamyl-meso-2-6-diaminopimelate + ADP + Phosphate + H+  (cytosol)
   Genes: acq:AM609_03835 or smur:BWP33_05770

10. UDP-N-acetylmuramoyl-L-alanyl-D-glutamyl-meso-2,6-diaminopimeloyl-D-alanyl-D-alanine synthetase (rxn13914_c), EC 6.3.2.10, 6.3.2.15
   ATP + Ala-Ala + UDP-N-acetylmuramoyl-L-alanyl-D-gamma-glutamyl-meso-2-6-diaminopimelate ⇌ UDP-N-acetylmuramoyl-L-alanyl-D-glutamyl-6-carboxy-L-lysyl-D-alanyl- D-alanine + ADP + Phosphate + H+  (cytosol)
   Genes: hmo:HM1_1592 or upv:EJN92_15375 or acq:AM609_03840

11. meso-2,6-diaminoheptanedioate:NADP+ oxidoreductase (deaminating) (rxn01991_c), EC 1.4.1.16
   H2O + NADP + meso-2,6-Diaminopimelate ⇌ L-2-Amino-6-oxopimelate + NADPH + NH3 + H+  (cytosol)
   Genes: aos:AXE84_06435

Genes: acq:AM609_07895, ard:AXF14_04755, mas:Mahau_2250, kbs:EPA93_25850, clb:Clo1100_2190, sti:Sthe_2225, cfm:BJL90_18620, air:NCTC12972_00280, aos:AXE84_09515, acq:AM609_03835, smur:BWP33_05770, hmo:HM1_1592, upv:EJN92_15375, acq:AM609_03840, avc:NCTC10951_01646, ard:AXF14_12625, aos:AXE84_06435